One subsystem of AGORA2 Escherichia coli KTE49, a genome-scale metabolic model of Escherichia coli KTE49, version 2.01: 1141 reactions (part 2 of 5).

214. Glucuronate transport in via proton symport AM1c-glucuronide (cyclosporine), periplasmatic
   AM1c-glucuronide (cyclosporine) [periplasm] + H+ [periplasm] -> AM1c-glucuronide (cyclosporine) [cytosol] + H+ [cytosol]

215. N-(4-Hydroxyphenyl)Propanamide Glucuronide (AM5 Glucuronide) diffusion extracellular to periplasm
   N-(4-Hydroxyphenyl)Propanamide Glucuronide (AM5 Glucuronide) [extracellular space] <-> N-(4-Hydroxyphenyl)Propanamide Glucuronide (AM5 Glucuronide) [periplasm]

216. Glucuronate transport in via proton symport N-(4-Hydroxyphenyl)Propanamide Glucuronide (AM5 Glucuronide), periplasmatic
   N-(4-Hydroxyphenyl)Propanamide Glucuronide (AM5 Glucuronide) [periplasm] + H+ [periplasm] -> N-(4-Hydroxyphenyl)Propanamide Glucuronide (AM5 Glucuronide) [cytosol] + H+ [cytosol]

217. beta-glucuronidase reaction product export N-(4-Hydroxyphenyl)Propanamide (AM5), periplasmatic
   N-(4-Hydroxyphenyl)Propanamide (AM5) [cytosol] -> N-(4-Hydroxyphenyl)Propanamide (AM5) [periplasm]

218. N-(4-Hydroxyphenyl)Propanamide (AM5) diffusion extracellular to periplasm
   N-(4-Hydroxyphenyl)Propanamide (AM5) [extracellular space] <-> N-(4-Hydroxyphenyl)Propanamide (AM5) [periplasm]

219. Desmethylnoralfentanil Glucuronide (AM6 Glucuronide) diffusion extracellular to periplasm
   Desmethylnoralfentanil Glucuronide (AM6 Glucuronide) [extracellular space] <-> Desmethylnoralfentanil Glucuronide (AM6 Glucuronide) [periplasm]

220. Glucuronate transport in via proton symport Desmethylnoralfentanil Glucuronide (AM6 Glucuronide), periplasmatic
   Desmethylnoralfentanil Glucuronide (AM6 Glucuronide) [periplasm] + H+ [periplasm] -> Desmethylnoralfentanil Glucuronide (AM6 Glucuronide) [cytosol] + H+ [cytosol]

221. beta-glucuronidase reaction product export Desmethylnoralfentanil (AM6), periplasmatic
   Desmethylnoralfentanil (AM6) [cytosol] -> Desmethylnoralfentanil (AM6) [periplasm]

222. Desmethylnoralfentanil (AM6) diffusion extracellular to periplasm
   Desmethylnoralfentanil (AM6) [extracellular space] <-> Desmethylnoralfentanil (AM6) [periplasm]

223. Carboxylamiodarone Glucuronide (M19) diffusion extracellular to periplasm
   Carboxylamiodarone Glucuronide (M19) [extracellular space] <-> Carboxylamiodarone Glucuronide (M19) [periplasm]

224. Glucuronate transport in via proton symport Carboxylamiodarone Glucuronide (M19), periplasmatic
   Carboxylamiodarone Glucuronide (M19) [periplasm] + H+ [periplasm] -> Carboxylamiodarone Glucuronide (M19) [cytosol] + H+ [cytosol]

225. beta-glucuronidase reaction product export Carboxylamiodarone (M12), periplasmatic
   Carboxylamiodarone (M12) [cytosol] -> Carboxylamiodarone (M12) [periplasm]

226. Carboxylamiodarone (M12) diffusion extracellular to periplasm
   Carboxylamiodarone (M12) [extracellular space] <-> Carboxylamiodarone (M12) [periplasm]

227. Amiodarone Glucuronide (M16) diffusion extracellular to periplasm
   Amiodarone Glucuronide (M16) [extracellular space] <-> Amiodarone Glucuronide (M16) [periplasm]

228. Glucuronate transport in via proton symport Amiodarone Glucuronide (M16), periplasmatic
   Amiodarone Glucuronide (M16) [periplasm] + H+ [periplasm] -> Amiodarone Glucuronide (M16) [cytosol] + H+ [cytosol]

229. beta-glucuronidase reaction product export Amiodarone, periplasmatic
   Amiodarone [cytosol] -> Amiodarone [periplasm]

230. Amiodarone diffusion extracellular to periplasm
   Amiodarone [extracellular space] <-> Amiodarone [periplasm]

231. Amantadine M6 Glucuronide diffusion extracellular to periplasm
   Amantadine M6 Glucuronide [extracellular space] <-> Amantadine M6 Glucuronide [periplasm]

232. Glucuronate transport in via proton symport Amantadine M6 Glucuronide, periplasmatic
   Amantadine M6 Glucuronide [periplasm] + H+ [periplasm] -> Amantadine M6 Glucuronide [cytosol] + H+ [cytosol]

233. beta-glucuronidase reaction product export Oxidation Product Of M3 M6, periplasmatic
   Oxidation Product Of M3 M6 [cytosol] -> Oxidation Product Of M3 M6 [periplasm]

234. Oxidation Product Of M3 M6 diffusion extracellular to periplasm
   Oxidation Product Of M3 M6 [extracellular space] <-> Oxidation Product Of M3 M6 [periplasm]

235. 4-Aminobenzoylglycine Glucuronide diffusion extracellular to periplasm
   4-Aminobenzoylglycine Glucuronide [extracellular space] <-> 4-Aminobenzoylglycine Glucuronide [periplasm]

236. Glucuronate transport in via proton symport 4-Aminobenzoylglycine Glucuronide, periplasmatic
   4-Aminobenzoylglycine Glucuronide [periplasm] + H+ [periplasm] -> 4-Aminobenzoylglycine Glucuronide [cytosol] + H+ [cytosol]

237. beta-glucuronidase reaction product export 4-Aminobenzoylglycine, periplasmatic
   4-Aminobenzoylglycine [cytosol] -> 4-Aminobenzoylglycine [periplasm]

238. 4-Aminobenzoylglycine diffusion extracellular to periplasm
   4-Aminobenzoylglycine [extracellular space] <-> 4-Aminobenzoylglycine [periplasm]

239. L-arabinose diffusion extracellular to periplasm
   L-arabinose [extracellular space] <-> L-arabinose [periplasm]

240. L-arabinose transport via ABC system, periplasmatic, EC 3.6.3.17
   L-arabinose [periplasm] + ATP [cytosol] + H2O [cytosol] -> ADP [cytosol] + L-arabinose [cytosol] + H+ [cytosol] + phosphate [cytosol]

241. Arbutin diffusion extracellular to periplasm
   Arbutin [extracellular space] <-> Arbutin [periplasm]

242. arbutin transport via PEP:Pyr PTS, periplasmatic
   Arbutin [periplasm] + Phosphoenolpyruvate [cytosol] -> Arbutin 6-phosphate [cytosol] + Pyruvate [cytosol]

243. L-arginine diffusion extracellular to periplasm
   L-arginine [extracellular space] <-> L-arginine [periplasm]

244. Y+Lat2 Utilized Transport, periplasmatic
   L-arginine [periplasm] + Ornithine [cytosol] <-> L-arginine [cytosol] + Ornithine [periplasm]

245. ornithine transport via ABC system, periplasmatic, EC 3.6.3.21
   ATP [cytosol] + H2O [cytosol] + Ornithine [periplasm] -> ADP [cytosol] + H+ [cytosol] + Ornithine [cytosol] + phosphate [cytosol]

246. putrescine/ornithine antiporter, periplasmatic
   Ornithine [cytosol] + Putrescine [periplasm] <-> Ornithine [periplasm] + Putrescine [cytosol]

247. Ornithine diffusion extracellular to periplasm
   Ornithine [extracellular space] <-> Ornithine [periplasm]

248. putrescine excretion (cytosol to extracellular), periplasmatic
   Putrescine [cytosol] -> Putrescine [periplasm]

249. Putrescine-ABC transport, periplasmatic, EC 3.6.3.31
   ATP [cytosol] + H2O [cytosol] + Putrescine [periplasm] -> ADP [cytosol] + H+ [cytosol] + phosphate [cytosol] + Putrescine [cytosol]

250. putrescine transport in via proton symport, periplasmatic
   H+ [periplasm] + Putrescine [periplasm] -> H+ [cytosol] + Putrescine [cytosol]

251. Putrescine diffusion extracellular to periplasm
   Putrescine [extracellular space] <-> Putrescine [periplasm]

252. L-asparagine diffusion extracellular to periplasm
   L-asparagine [extracellular space] <-> L-asparagine [periplasm]

253. L-asparagine reversible transport via proton symport, periplasmatic
   L-asparagine [periplasm] + H+ [periplasm] <-> L-asparagine [cytosol] + H+ [cytosol]

254. L-aspartate diffusion extracellular to periplasm
   L-aspartate [extracellular space] <-> L-aspartate [periplasm]

255. L-aspartate transport via ABC system, periplasmatic, EC 3.6.3.21
   L-aspartate [periplasm] + ATP [cytosol] + H2O [cytosol] -> ADP [cytosol] + L-aspartate [cytosol] + H+ [cytosol] + phosphate [cytosol]

256. Aspartate transport via proton symport (2 H) irreversible, periplasmatic
   L-aspartate [periplasm] + 2 H+ [periplasm] -> L-aspartate [cytosol] + 2 H+ [cytosol]

257. L-asparate transport via proton symport (3 H), periplasmatic
   L-aspartate [periplasm] + 3 H+ [periplasm] -> L-aspartate [cytosol] + 3 H+ [cytosol]

258. beta-glucuronidase reaction product export atorvastatin-acid, periplasmatic
   atorvastatin-acid [cytosol] -> atorvastatin-acid [periplasm]

259. atorvastatin-acid diffusion extracellular to periplasm
   atorvastatin-acid [extracellular space] <-> atorvastatin-acid [periplasm]

260. atorvastatin-acyl-glucuronide / G2 diffusion extracellular to periplasm
   atorvastatin-acyl-glucuronide / G2 [extracellular space] <-> atorvastatin-acyl-glucuronide / G2 [periplasm]

261. Glucuronate transport in via proton symport atorvastatin-acyl-glucuronide / G2, periplasmatic
   atorvastatin-acyl-glucuronide / G2 [periplasm] + H+ [periplasm] -> atorvastatin-acyl-glucuronide / G2 [cytosol] + H+ [cytosol]

262. atorvastatin-ether-glucuronide -G1 diffusion extracellular to periplasm
   atorvastatin-ether-glucuronide -G1 [extracellular space] <-> atorvastatin-ether-glucuronide -G1 [periplasm]

263. Glucuronate transport in via proton symport atorvastatin-ether-glucuronide -G1, periplasmatic
   atorvastatin-ether-glucuronide -G1 [periplasm] + H+ [periplasm] -> atorvastatin-ether-glucuronide -G1 [cytosol] + H+ [cytosol]

264. atorvastatin-lactone-ether-glucuronide / G3 diffusion extracellular to periplasm
   atorvastatin-lactone-ether-glucuronide / G3 [extracellular space] <-> atorvastatin-lactone-ether-glucuronide / G3 [periplasm]

265. Glucuronate transport in via proton symport atorvastatin-lactone-ether-glucuronide / G3, periplasmatic
   atorvastatin-lactone-ether-glucuronide / G3 [periplasm] + H+ [periplasm] -> atorvastatin-lactone-ether-glucuronide / G3 [cytosol] + H+ [cytosol]

266. beta-glucuronidase reaction product export atorvastatin-lactone, periplasmatic
   atorvastatin-lactone [cytosol] -> atorvastatin-lactone [periplasm]

267. atorvastatin-lactone diffusion extracellular to periplasm
   atorvastatin-lactone [extracellular space] <-> atorvastatin-lactone [periplasm]

268. Bis-(P-Hydroxy-Phenyl)-Pyridyl-2-Methane Glucuronide diffusion extracellular to periplasm
   Bis-(P-Hydroxy-Phenyl)-Pyridyl-2-Methane Glucuronide [extracellular space] <-> Bis-(P-Hydroxy-Phenyl)-Pyridyl-2-Methane Glucuronide [periplasm]

269. Glucuronate transport in via proton symport Bis-(P-Hydroxy-Phenyl)-Pyridyl-2-Methane Glucuronide, periplasmatic
   Bis-(P-Hydroxy-Phenyl)-Pyridyl-2-Methane Glucuronide [periplasm] + H+ [periplasm] -> Bis-(P-Hydroxy-Phenyl)-Pyridyl-2-Methane Glucuronide [cytosol] + H+ [cytosol]

270. beta-glucuronidase reaction product export (Bis-(P-Hydroxyphenyl)-Pyridyl-2-Methane, periplasmatic
   (Bis-(P-Hydroxyphenyl)-Pyridyl-2-Methane [cytosol] -> (Bis-(P-Hydroxyphenyl)-Pyridyl-2-Methane [periplasm]

271. (Bis-(P-Hydroxyphenyl)-Pyridyl-2-Methane diffusion extracellular to periplasm
   (Bis-(P-Hydroxyphenyl)-Pyridyl-2-Methane [extracellular space] <-> (Bis-(P-Hydroxyphenyl)-Pyridyl-2-Methane [periplasm]

272. beta-glucuronidase reaction product export BILR 355, periplasmatic
   BILR 355 [cytosol] -> BILR 355 [periplasm]

273. BILR 355 diffusion extracellular to periplasm
   BILR 355 [extracellular space] <-> BILR 355 [periplasm]

274. BILR M10 diffusion extracellular to periplasm
   BILR M10 [extracellular space] <-> BILR M10 [periplasm]

275. Glucuronate transport in via proton symport BILR M10, periplasmatic
   BILR M10 [periplasm] + H+ [periplasm] -> BILR M10 [cytosol] + H+ [cytosol]

276. BILR M12 diffusion extracellular to periplasm
   BILR M12 [extracellular space] <-> BILR M12 [periplasm]

277. Glucuronate transport in via proton symport BILR M12, periplasmatic
   BILR M12 [periplasm] + H+ [periplasm] -> BILR M12 [cytosol] + H+ [cytosol]

278. beta-glucuronidase reaction product export BILR M14, periplasmatic
   BILR M14 [cytosol] -> BILR M14 [periplasm]

279. BILR M14 diffusion extracellular to periplasm
   BILR M14 [extracellular space] <-> BILR M14 [periplasm]

280. BILR M15 diffusion extracellular to periplasm
   BILR M15 [extracellular space] <-> BILR M15 [periplasm]

281. Glucuronate transport in via proton symport BILR M15, periplasmatic
   BILR M15 [periplasm] + H+ [periplasm] -> BILR M15 [cytosol] + H+ [cytosol]

282. BILR M16 diffusion extracellular to periplasm
   BILR M16 [extracellular space] <-> BILR M16 [periplasm]

283. Glucuronate transport in via proton symport BILR M16, periplasmatic
   BILR M16 [periplasm] + H+ [periplasm] -> BILR M16 [cytosol] + H+ [cytosol]

284. beta-glucuronidase reaction product export BILR M7, periplasmatic
   BILR M7 [cytosol] -> BILR M7 [periplasm]

285. BILR M7 diffusion extracellular to periplasm
   BILR M7 [extracellular space] <-> BILR M7 [periplasm]

286. Bosentan Glucuronide diffusion extracellular to periplasm
   Bosentan Glucuronide [extracellular space] <-> Bosentan Glucuronide [periplasm]

287. Glucuronate transport in via proton symport Bosentan Glucuronide, periplasmatic
   Bosentan Glucuronide [periplasm] + H+ [periplasm] -> Bosentan Glucuronide [cytosol] + H+ [cytosol]

288. beta-glucuronidase reaction product export Bosentan, periplasmatic
   Bosentan [cytosol] -> Bosentan [periplasm]

289. Bosentan diffusion extracellular to periplasm
   Bosentan [extracellular space] <-> Bosentan [periplasm]

290. Biotin diffusion extracellular to periplasm
   Biotin [extracellular space] <-> Biotin [periplasm]

291. Biotin uptake via permease (reversible), periplasmatic
   Biotin [periplasm] <-> Biotin [cytosol]

292. butanesulfonate diffusion extracellular to periplasm
   butanesulfonate [extracellular space] <-> butanesulfonate [periplasm]

293. butanesulfonate transport via ABC system, periplasmatic
   ATP [cytosol] + butanesulfonate [periplasm] + H2O [cytosol] -> ADP [cytosol] + butanesulfonate [cytosol] + H+ [cytosol] + phosphate [cytosol]

294. butyrate diffusion extracellular to periplasm
   Butyrate [extracellular space] <-> Butyrate [periplasm]

295. Butyrate Transport via Proton Symport, Reversible, periplasmatic
   Butyrate [periplasm] + H+ [periplasm] <-> Butyrate [cytosol] + H+ [cytosol]

296. Benzamide transport via proton symport, periplasm
   Benzamide [periplasm] + H+ [periplasm] <-> Benzamide [cytosol] + H+ [cytosol]

297. Benzoic Acid Glucuronide diffusion extracellular to periplasm
   Benzoic Acid Glucuronide [extracellular space] <-> Benzoic Acid Glucuronide [periplasm]

298. Glucuronate transport in via proton symport Benzoic Acid Glucuronide, periplasmatic
   Benzoic Acid Glucuronide [periplasm] + H+ [periplasm] -> Benzoic Acid Glucuronide [cytosol] + H+ [cytosol]

299. beta-glucuronidase reaction product export Benzoate, periplasmatic
   benzoate [cytosol] -> benzoate [periplasm]

300. benzoate diffusion extracellular to periplasm
   benzoate [extracellular space] <-> benzoate [periplasm]

301. chenodeoxycholate diffusion extracellular to periplasm
   chenodeoxycholate [extracellular space] <-> chenodeoxycholate [periplasm]

302. Bile acid transport, chenodeoxycholate, periplasmatic
   chenodeoxycholate [periplasm] + H+ [periplasm] <-> chenodeoxycholate [cytosol] + H+ [cytosol]

303. calcium(2+) diffusion extracellular to periplasm, EC 3.6.3.8
   calcium(2+) [extracellular space] <-> calcium(2+) [periplasm]

304. Calcium transport via proton antiport, irreversible, periplasmatic
   calcium(2+) [periplasm] + H+ [cytosol] -> calcium(2+) [cytosol] + H+ [periplasm]

305. S-carboxy ibuprofen glucuronide diffusion extracellular to periplasm
   S-carboxy ibuprofen glucuronide [extracellular space] <-> S-carboxy ibuprofen glucuronide [periplasm]

306. Glucuronate transport in via proton symport (in),S-carboxy ibuprofen glucuronide, periplasmatic
   S-carboxy ibuprofen glucuronide [periplasm] + H+ [periplasm] -> S-carboxy ibuprofen glucuronide [cytosol] + H+ [cytosol]

307. beta-glucuronidase reaction product export,S-carboxy ibuprofen, periplasmatic
   S-carboxy ibuprofen [cytosol] -> S-carboxy ibuprofen [periplasm]

308. S-carboxy ibuprofen diffusion extracellular to periplasm
   S-carboxy ibuprofen [extracellular space] <-> S-carboxy ibuprofen [periplasm]

309. Cob(I)alamin diffusion extracellular to periplasm
   Cob(I)alamin [extracellular space] <-> Cob(I)alamin [periplasm]

310. Cob(1)alamin transport via ABC system, periplasmatic, EC 3.6.3.33
   ATP [cytosol] + Cob(I)alamin [periplasm] + H2O [cytosol] -> ADP [cytosol] + Cob(I)alamin [cytosol] + H+ [cytosol] + phosphate [cytosol]

311. Cobalamin secretion, periplasmatic
   Cob(I)alamin [cytosol] -> Cob(I)alamin [periplasm]

312. Cob(II)alamin diffusion extracellular to periplasm
   Cob(II)alamin [extracellular space] <-> Cob(II)alamin [periplasm]

313. Cob(II)alamin transport via ABC system, periplasmatic
   ATP [cytosol] + Cob(II)alamin [periplasm] + H2O [cytosol] -> ADP [cytosol] + Cob(II)alamin [cytosol] + H+ [cytosol] + phosphate [cytosol]

314. Carbamazepine Glucuronide diffusion extracellular to periplasm
   Carbamazepine Glucuronide [extracellular space] <-> Carbamazepine Glucuronide [periplasm]

315. Glucuronate transport in via proton symport Carbamazepine Glucuronide, periplasmatic
   Carbamazepine Glucuronide [periplasm] + H+ [periplasm] -> Carbamazepine Glucuronide [cytosol] + H+ [cytosol]

316. beta-glucuronidase reaction product export Carbamazepine, periplasmatic
   Carbamazepine [cytosol] -> Carbamazepine [periplasm]

317. Carbamazepine diffusion extracellular to periplasm
   Carbamazepine [extracellular space] <-> Carbamazepine [periplasm]

318. cadmium transport out via ABC system, periplasmatic
   ATP [cytosol] + Cadmium [cytosol] + H2O [cytosol] -> ADP [cytosol] + Cadmium [periplasm] + H+ [cytosol] + phosphate [cytosol]

319. Cadmium diffusion extracellular to periplasm
   Cadmium [extracellular space] <-> Cadmium [periplasm]

320. CD6168 Glucuronide diffusion extracellular to periplasm
   CD6168 Glucuronide [extracellular space] <-> CD6168 Glucuronide [periplasm]

321. Glucuronate transport in via proton symport CD6168 Glucuronide, periplasmatic
   CD6168 Glucuronide [periplasm] + H+ [periplasm] -> CD6168 Glucuronide [cytosol] + H+ [cytosol]

322. beta-glucuronidase reaction product export CD6168, periplasmatic
   CD6168 [cytosol] -> CD6168 [periplasm]

323. CD6168 diffusion extracellular to periplasm
   CD6168 [extracellular space] <-> CD6168 [periplasm]

324. L-cysteinylglycine diffusion extracellular to periplasm
   L-cysteinylglycine [extracellular space] <-> L-cysteinylglycine [periplasm]

325. L-cysteinylglycine transport via ABC system, periplasmatic
   ATP [cytosol] + L-cysteinylglycine [periplasm] + H2O [cytosol] -> ADP [cytosol] + L-cysteinylglycine [cytosol] + H+ [cytosol] + phosphate [cytosol]

326. Chloramphenicol 3-Glucuronide diffusion extracellular to periplasm
   Chloramphenicol 3-Glucuronide [extracellular space] <-> Chloramphenicol 3-Glucuronide [periplasm]

327. Glucuronate transport in via proton symport Chloramphenicol 3-Glucuronide, periplasmatic
   Chloramphenicol 3-Glucuronide [periplasm] + H+ [periplasm] -> Chloramphenicol 3-Glucuronide [cytosol] + H+ [cytosol]

328. beta-glucuronidase reaction product export Chloramphenicol, periplasmatic
   Chloramphenicol [cytosol] -> Chloramphenicol [periplasm]

329. Chloramphenicol diffusion extracellular to periplasm
   Chloramphenicol [extracellular space] <-> Chloramphenicol [periplasm]

330. Cholate diffusion extracellular to periplasm
   Cholate [extracellular space] <-> Cholate [periplasm]

331. Bile acid transport, cholate, periplasmatic
   Cholate [periplasm] + H+ [periplasm] <-> Cholate [cytosol] + H+ [cytosol]

332. Choline diffusion extracellular to periplasm
   Choline [extracellular space] <-> Choline [periplasm]

333. choline transport via proton symport, reversible, periplasmatic
   Choline [periplasm] + H+ [periplasm] <-> Choline [cytosol] + H+ [cytosol]

334. Citrate diffusion extracellular to periplasm
   Citrate [extracellular space] <-> Citrate [periplasm]

335. Citrate transport via succinate antiport, periplasmatic
   Citrate [periplasm] + Succinate [cytosol] <-> Citrate [cytosol] + Succinate [periplasm]

336. succinate transport via proton symport (2 H), periplasmatic
   2 H+ [periplasm] + Succinate [periplasm] -> 2 H+ [cytosol] + Succinate [cytosol]

337. Succinate transport via diffusion, periplasmatic
   Succinate [cytosol] <-> Succinate [periplasm]

338. Succintate transport via proton symport (3 H), periplasmatic
   3 H+ [periplasm] + Succinate [periplasm] -> 3 H+ [cytosol] + Succinate [cytosol]

339. Succinate diffusion extracellular to periplasm
   Succinate [extracellular space] <-> Succinate [periplasm]

340. iron (III) dicitrate transport via ABC system, periplasmatic
   ATP [cytosol] + 2 Citrate [periplasm] + Fe3+ [periplasm] + H2O [cytosol] -> ADP [cytosol] + 2 Citrate [cytosol] + Fe3+ [cytosol] + H+ [cytosol] + phosphate [cytosol]

341. Carboxycelecoxib Glucuronide diffusion extracellular to periplasm
   Carboxycelecoxib Glucuronide [extracellular space] <-> Carboxycelecoxib Glucuronide [periplasm]

342. Glucuronate transport in via proton symport Carboxycelecoxib Glucuronide, periplasmatic
   Carboxycelecoxib Glucuronide [periplasm] + H+ [periplasm] -> Carboxycelecoxib Glucuronide [cytosol] + H+ [cytosol]

343. beta-glucuronidase reaction product export Carboxycelecoxib, periplasmatic
   Carboxycelecoxib [cytosol] -> Carboxycelecoxib [periplasm]

344. Carboxycelecoxib diffusion extracellular to periplasm
   Carboxycelecoxib [extracellular space] <-> Carboxycelecoxib [periplasm]

345. Celecoxib Glucuronide diffusion extracellular to periplasm
   Celecoxib Glucuronide [extracellular space] <-> Celecoxib Glucuronide [periplasm]

346. Glucuronate transport in via proton symport Celecoxib Glucuronide, periplasmatic
   Celecoxib Glucuronide [periplasm] + H+ [periplasm] -> Celecoxib Glucuronide [cytosol] + H+ [cytosol]

347. beta-glucuronidase reaction product export Celecoxib, periplasmatic
   Celecoxib [cytosol] -> Celecoxib [periplasm]

348. Celecoxib diffusion extracellular to periplasm
   Celecoxib [extracellular space] <-> Celecoxib [periplasm]

349. beta-glucuronidase reaction product export Clopidogrel Carboxylic Acid, periplasmatic
   Clopidogrel Carboxylic Acid [cytosol] -> Clopidogrel Carboxylic Acid [periplasm]

350. Clopidogrel Carboxylic Acid diffusion extracellular to periplasm
   Clopidogrel Carboxylic Acid [extracellular space] <-> Clopidogrel Carboxylic Acid [periplasm]

351. Clopidogrel Acyl-Beta-D-Glucuronide diffusion extracellular to periplasm
   Clopidogrel Acyl-Beta-D-Glucuronide [extracellular space] <-> Clopidogrel Acyl-Beta-D-Glucuronide [periplasm]

352. Glucuronate transport in via proton symport Clopidogrel Acyl-Beta-D-Glucuronide, periplasmatic
   Clopidogrel Acyl-Beta-D-Glucuronide [periplasm] + H+ [periplasm] -> Clopidogrel Acyl-Beta-D-Glucuronide [cytosol] + H+ [cytosol]

353. Chloride diffusion extracellular to periplasm
   Chloride [extracellular space] <-> Chloride [periplasm]

354. Major Facilitator(MFS) TCDB:2.A.1.14.6, periplasmatic
   Chloride [periplasm] <-> Chloride [cytosol]

355. carbon dioxide diffusion extracellular to periplasm
   CO2 [extracellular space] <-> CO2 [periplasm]

356. CO2 Transporter via Diffusion, periplasmatic
   CO2 [periplasm] <-> CO2 [cytosol]

357. Co2+ diffusion extracellular to periplasm
   Co2+ [extracellular space] <-> Co2+ [periplasm]

358. cobalt transport in/out via permease (no H+), periplasmatic
   Co2+ [cytosol] <-> Co2+ [periplasm]

359. L-Carnitine diffusion extracellular to periplasm
   L-Carnitine [extracellular space] <-> L-Carnitine [periplasm]

360. Carnitine/butyrobetaine antiporter, periplasmatic
   L-Carnitine [periplasm] + gamma-butyrobetaine [cytosol] <-> L-Carnitine [cytosol] + gamma-butyrobetaine [periplasm]

361. gamma-butyrobetaine diffusion extracellular to periplasm
   gamma-butyrobetaine [extracellular space] <-> gamma-butyrobetaine [periplasm]

362. beta-glucuronidase reaction product export cerivastatin-M1, periplasmatic
   cerivastatin-M1 [cytosol] -> cerivastatin-M1 [periplasm]

363. cerivastatin-M1 diffusion extracellular to periplasm
   cerivastatin-M1 [extracellular space] <-> cerivastatin-M1 [periplasm]

364. beta-glucuronidase reaction product export cerivastatin-M23, periplasmatic
   cerivastatin-M23 [cytosol] -> cerivastatin-M23 [periplasm]

365. cerivastatin-M23 diffusion extracellular to periplasm
   cerivastatin-M23 [extracellular space] <-> cerivastatin-M23 [periplasm]

366. cytosine diffusion extracellular to periplasm
   cytosine [extracellular space] <-> cytosine [periplasm]

367. cytosine transport in via proton symport, periplasmatic
   cytosine [periplasm] + H+ [periplasm] -> cytosine [cytosol] + H+ [cytosol]

368. crotonobetaine diffusion extracellular to periplasm
   crotonobetaine [extracellular space] <-> crotonobetaine [periplasm]

369. Crotonobetaine transport, periplasmatic
   crotonobetaine [cytosol] -> crotonobetaine [periplasm]

370. Cu2+ diffusion extracellular to periplasm
   Cu2+ [extracellular space] <-> Cu2+ [periplasm]

371. Copper transport via ABC system, periplasmatic
   ATP [cytosol] + Cu2+ [periplasm] + H2O [cytosol] -> ADP [cytosol] + Cu2+ [cytosol] + H+ [cytosol] + phosphate [cytosol]

372. Copper export via ATPase, periplasmatic
   ATP [cytosol] + Cu2+ [cytosol] + H2O [cytosol] -> ADP [cytosol] + Cu2+ [periplasm] + H+ [cytosol] + phosphate [cytosol]

373. cerivastatin-M1-glucuronide diffusion extracellular to periplasm
   cerivastatin-M1-glucuronide [extracellular space] <-> cerivastatin-M1-glucuronide [periplasm]

374. Glucuronate transport in via proton symport cerivastatin-M1-glucuronide, periplasmatic
   cerivastatin-M1-glucuronide [periplasm] + H+ [periplasm] -> cerivastatin-M1-glucuronide [cytosol] + H+ [cytosol]

375. cerivastatin-M23-glucuronide diffusion extracellular to periplasm
   cerivastatin-M23-glucuronide [extracellular space] <-> cerivastatin-M23-glucuronide [periplasm]

376. Glucuronate transport in via proton symport cerivastatin-M23-glucuronide, periplasmatic
   cerivastatin-M23-glucuronide [periplasm] + H+ [periplasm] -> cerivastatin-M23-glucuronide [cytosol] + H+ [cytosol]

377. Cytidine diffusion extracellular to periplasm
   Cytidine [extracellular space] <-> Cytidine [periplasm]

378. Cytidine Transport in via Proton Symport, Reversible, periplasmatic
   Cytidine [periplasm] + H+ [periplasm] <-> Cytidine [cytosol] + H+ [cytosol]

379. Deaminated Amiodarone Glucuronide (M14) diffusion extracellular to periplasm
   Deaminated Amiodarone Glucuronide (M14) [extracellular space] <-> Deaminated Amiodarone Glucuronide (M14) [periplasm]

380. Glucuronate transport in via proton symport Deaminated Amiodarone Glucuronide (M14), periplasmatic
   Deaminated Amiodarone Glucuronide (M14) [periplasm] + H+ [periplasm] -> Deaminated Amiodarone Glucuronide (M14) [cytosol] + H+ [cytosol]

381. beta-glucuronidase reaction product export Deaminated Amiodarone (M5), periplasmatic
   Deaminated Amiodarone (M5) [cytosol] -> Deaminated Amiodarone (M5) [periplasm]

382. Deaminated Amiodarone (M5) diffusion extracellular to periplasm
   Deaminated Amiodarone (M5) [extracellular space] <-> Deaminated Amiodarone (M5) [periplasm]

383. 2-deoxyadenosine diffusion extracellular to periplasm
   2-deoxyadenosine [extracellular space] <-> 2-deoxyadenosine [periplasm]

384. deoxyadenosine transport in via proton symport reversible, periplasmatic
   2-deoxyadenosine [periplasm] + H+ [periplasm] <-> 2-deoxyadenosine [cytosol] + H+ [cytosol]

385. Diclofenac Acyl Glucuronide diffusion extracellular to periplasm
   Diclofenac Acyl Glucuronide [extracellular space] <-> Diclofenac Acyl Glucuronide [periplasm]

386. Glucuronate transport in via proton symport Diclofenac Acyl Glucuronide, periplasmatic
   Diclofenac Acyl Glucuronide [periplasm] + H+ [periplasm] -> Diclofenac Acyl Glucuronide [cytosol] + H+ [cytosol]

387. beta-glucuronidase reaction product export Diclofenac, periplasmatic
   Diclofenac [cytosol] -> Diclofenac [periplasm]

388. Diclofenac diffusion extracellular to periplasm
   Diclofenac [extracellular space] <-> Diclofenac [periplasm]

389. deoxycholic acid diffusion extracellular to periplasm
   deoxycholic acid [extracellular space] <-> deoxycholic acid [periplasm]

390. Deoxycytidine diffusion extracellular to periplasm
   Deoxycytidine [extracellular space] <-> Deoxycytidine [periplasm]

391. deoxycytidine transport in via proton symport reversible, periplasmatic
   Deoxycytidine [periplasm] + H+ [periplasm] <-> Deoxycytidine [cytosol] + H+ [cytosol]

392. Di-N-Desethylamiodarone Glucuronide Conjugate (DDEA_Glc)  diffusion extracellular to periplasm
   Di-N-Desethylamiodarone Glucuronide Conjugate (DDEA_Glc) [extracellular space] <-> Di-N-Desethylamiodarone Glucuronide Conjugate (DDEA_Glc) [periplasm]

393. Glucuronate transport in via proton symport Di-N-Desethylamiodarone Glucuronide Conjugate (DDEA_Glc), periplasmatic
   Di-N-Desethylamiodarone Glucuronide Conjugate (DDEA_Glc) [periplasm] + H+ [periplasm] -> Di-N-Desethylamiodarone Glucuronide Conjugate (DDEA_Glc) [cytosol] + H+ [cytosol]

394. beta-glucuronidase reaction product export Di-N-Desethylamiodarone (DDEA), periplasmatic
   Di-N-Desethylamiodarone (DDEA) [cytosol] -> Di-N-Desethylamiodarone (DDEA) [periplasm]

395. Di-N-Desethylamiodarone (DDEA)  diffusion extracellular to periplasm
   Di-N-Desethylamiodarone (DDEA) [extracellular space] <-> Di-N-Desethylamiodarone (DDEA) [periplasm]

396. Desmethylastemozole Glucuronide diffusion extracellular to periplasm
   Desmethylastemozole Glucuronide [extracellular space] <-> Desmethylastemozole Glucuronide [periplasm]

397. Glucuronate transport in via proton symport Desmethylastemozole Glucuronide, periplasmatic
   Desmethylastemozole Glucuronide [periplasm] + H+ [periplasm] -> Desmethylastemozole Glucuronide [cytosol] + H+ [cytosol]

398. beta-glucuronidase reaction product export Desmethylastemizole, periplasmatic
   Desmethylastemizole [cytosol] -> Desmethylastemizole [periplasm]

399. Desmethylastemizole diffusion extracellular to periplasm
   Desmethylastemizole [extracellular space] <-> Desmethylastemizole [periplasm]

400. Gemcitabine diffusion extracellular to periplasm
   Gemcitabine [extracellular space] <-> Gemcitabine [periplasm]

401. Cytidine Deaminase (Gemcitabine), periplasmatic
   Gemcitabine + H2O + H+ -> 2,2-Difluorodeoxyuridine + Ammonium  (periplasm)

402. 2,2-Difluorodeoxyuridine diffusion extracellular to periplasm
   2,2-Difluorodeoxyuridine [extracellular space] <-> 2,2-Difluorodeoxyuridine [periplasm]

403. glycochenodeoxycholate diffusion extracellular to periplasm
   glycochenodeoxycholate [extracellular space] <-> glycochenodeoxycholate [periplasm]

404. Deoxyguanosine diffusion extracellular to periplasm
   Deoxyguanosine [extracellular space] <-> Deoxyguanosine [periplasm]

405. deoxyguanosine transport in via proton symport, periplasmatic
   Deoxyguanosine [periplasm] + H+ [periplasm] -> Deoxyguanosine [cytosol] + H+ [cytosol]

406. 5,6-Dihydro-5-fluorouracil diffusion extracellular to periplasm
   5,6-Dihydro-5-fluorouracil [extracellular space] <-> 5,6-Dihydro-5-fluorouracil [periplasm]

407. 5,6-Dihydro 5-Fluoro Uracil Transport via Faciliated Diffusion, periplasmatic
   5,6-Dihydro-5-fluorouracil [periplasm] <-> 5,6-Dihydro-5-fluorouracil [cytosol]

408. 2,3-dihydroxicinnamic acid diffusion extracellular to periplasm
   2,3-dihydroxicinnamic acid [extracellular space] <-> 2,3-dihydroxicinnamic acid [periplasm]

409. 2,3-dihydroxicinnamic acid transport in via proton symport reversible, periplasmatic
   2,3-dihydroxicinnamic acid [periplasm] + H+ [periplasm] <-> 2,3-dihydroxicinnamic acid [cytosol] + H+ [cytosol]

410. 3-(2,3-Dihydroxyphenyl)propanoate diffusion extracellular to periplasm
   3-(2,3-Dihydroxyphenyl)propanoate [extracellular space] <-> 3-(2,3-Dihydroxyphenyl)propanoate [periplasm]

411. 3-(2,3-Dihydroxyphenyl)propanoate transport in via proton symport reversible, periplasmatic
   3-(2,3-Dihydroxyphenyl)propanoate [periplasm] + H+ [periplasm] <-> 3-(2,3-Dihydroxyphenyl)propanoate [cytosol] + H+ [cytosol]

412. Digoxin 16-Glucuronide diffusion extracellular to periplasm
   Digoxin 16-Glucuronide [extracellular space] <-> Digoxin 16-Glucuronide [periplasm]

413. Glucuronate transport in via proton symport Digoxin 16-Glucuronide, periplasmatic
   Digoxin 16-Glucuronide [periplasm] + H+ [periplasm] -> Digoxin 16-Glucuronide [cytosol] + H+ [cytosol]

414. beta-glucuronidase reaction product export Digoxin, periplasmatic
   Digoxin [cytosol] -> Digoxin [periplasm]

415. Digoxin diffusion extracellular to periplasm
   Digoxin [extracellular space] <-> Digoxin [periplasm]

416. Deoxyinosine diffusion extracellular to periplasm
   Deoxyinosine [extracellular space] <-> Deoxyinosine [periplasm]

417. deoxyinosine transport in via proton symport, periplasmatic
   Deoxyinosine [periplasm] + H+ [periplasm] -> Deoxyinosine [cytosol] + H+ [cytosol]

418. Deleobuvir Glucuronide diffusion extracellular to periplasm
   Deleobuvir Glucuronide [extracellular space] <-> Deleobuvir Glucuronide [periplasm]

419. Glucuronate transport in via proton symport Deleobuvir Glucuronide, periplasmatic
   Deleobuvir Glucuronide [periplasm] + H+ [periplasm] -> Deleobuvir Glucuronide [cytosol] + H+ [cytosol]

420. beta-glucuronidase reaction product export Deleobuvir, periplasmatic
   Deleobuvir [cytosol] -> Deleobuvir [periplasm]

421. Deleobuvir diffusion extracellular to periplasm
   Deleobuvir [extracellular space] <-> Deleobuvir [periplasm]

422. Dimethylamine diffusion extracellular to periplasm
   Dimethylamine [extracellular space] <-> Dimethylamine [periplasm]

423. Dimethylamine transport via proton symport, reversible, periplasmatic
   Dimethylamine [periplasm] + H+ [periplasm] <-> Dimethylamine [cytosol] + H+ [cytosol]

424. Dimethyl sulfoxide diffusion extracellular to periplasm
   Dimethyl sulfoxide [extracellular space] <-> Dimethyl sulfoxide [periplasm]

425. Dimethyl sulfide diffusion extracellular to periplasm
   Dimethyl sulfide [extracellular space] <-> Dimethyl sulfide [periplasm]

426. beta-glucuronidase reaction product export 5-O-Desmethyl Donepezil, periplasmatic
   5-O-Desmethyl Donepezil [cytosol] -> 5-O-Desmethyl Donepezil [periplasm]

427. 5-O-Desmethyl Donepezil diffusion extracellular to periplasm
   5-O-Desmethyl Donepezil [extracellular space] <-> 5-O-Desmethyl Donepezil [periplasm]

428. beta-glucuronidase reaction product export 6-O-Desmethyldonepezil, periplasmatic
   6-O-Desmethyldonepezil [cytosol] -> 6-O-Desmethyldonepezil [periplasm]

429. 6-O-Desmethyldonepezil diffusion extracellular to periplasm
   6-O-Desmethyldonepezil [extracellular space] <-> 6-O-Desmethyldonepezil [periplasm]

430. Donepezil Metabolite M11 diffusion extracellular to periplasm
   Donepezil Metabolite M11 [extracellular space] <-> Donepezil Metabolite M11 [periplasm]

431. Glucuronate transport in via proton symport Donepezil Metabolite M11, periplasmatic
   Donepezil Metabolite M11 [periplasm] + H+ [periplasm] -> Donepezil Metabolite M11 [cytosol] + H+ [cytosol]

432. Donepezil Metabolite M12 diffusion extracellular to periplasm
   Donepezil Metabolite M12 [extracellular space] <-> Donepezil Metabolite M12 [periplasm]

433. Glucuronate transport in via proton symport Donepezil Metabolite M12, periplasmatic
   Donepezil Metabolite M12 [periplasm] + H+ [periplasm] -> Donepezil Metabolite M12 [cytosol] + H+ [cytosol]

434. Donepezil Metabolite M13 diffusion extracellular to periplasm
   Donepezil Metabolite M13 [extracellular space] <-> Donepezil Metabolite M13 [periplasm]

435. Glucuronate transport in via proton symport Donepezil Metabolite M13, periplasmatic
   Donepezil Metabolite M13 [periplasm] + H+ [periplasm] -> Donepezil Metabolite M13 [cytosol] + H+ [cytosol]

436. Donepezil Metabolite M14 diffusion extracellular to periplasm
   Donepezil Metabolite M14 [extracellular space] <-> Donepezil Metabolite M14 [periplasm]

437. Glucuronate transport in via proton symport Donepezil Metabolite M14, periplasmatic
   Donepezil Metabolite M14 [periplasm] + H+ [periplasm] -> Donepezil Metabolite M14 [cytosol] + H+ [cytosol]

438. beta-glucuronidase reaction product export Donepezil Metabolite M9, periplasmatic
   Donepezil Metabolite M9 [cytosol] -> Donepezil Metabolite M9 [periplasm]

439. Donepezil Metabolite M9 diffusion extracellular to periplasm
   Donepezil Metabolite M9 [extracellular space] <-> Donepezil Metabolite M9 [periplasm]

440. Etravarine Dihydroxylated Glucuronide diffusion extracellular to periplasm
   Etravarine Dihydroxylated Glucuronide [extracellular space] <-> Etravarine Dihydroxylated Glucuronide [periplasm]

441. Glucuronate transport in via proton symport Etravarine Dihydroxylated Glucuronide, periplasmatic
   Etravarine Dihydroxylated Glucuronide [periplasm] + H+ [periplasm] -> Etravarine Dihydroxylated Glucuronide [cytosol] + H+ [cytosol]

442. beta-glucuronidase reaction product export Etravarine Dihydroxylated (M4  M5  M6), periplasmatic
   Etravarine Dihydroxylated (M4, M5, M6) [cytosol] -> Etravarine Dihydroxylated (M4, M5, M6) [periplasm]

443. Etravarine Dihydroxylated (M4, M5, M6) diffusion extracellular to periplasm
   Etravarine Dihydroxylated (M4, M5, M6) [extracellular space] <-> Etravarine Dihydroxylated (M4, M5, M6) [periplasm]

444. Dihydroxyvoriconazole Glucuronide diffusion extracellular to periplasm
   Dihydroxyvoriconazole Glucuronide [extracellular space] <-> Dihydroxyvoriconazole Glucuronide [periplasm]

445. Glucuronate transport in via proton symport Dihydroxyvoriconazole Glucuronide, periplasmatic
   Dihydroxyvoriconazole Glucuronide [periplasm] + H+ [periplasm] -> Dihydroxyvoriconazole Glucuronide [cytosol] + H+ [cytosol]

446. beta-glucuronidase reaction product export Dihydroxyvoriconazole, periplasmatic
   Dihydroxyvoriconazole [cytosol] -> Dihydroxyvoriconazole [periplasm]

Subsystem: Transport, periplasmatic